bin_084 (David-Lee86/min-com-choc): selenate reduction
Organism: an organism or community that the file does not name
5 reactions and 3 genes.

- selenate + ATP + H+ -> adenosine 5'-phosphoselenate + diphosphate in the cytosol. ATP:sulfate adenylyltransferase, encoded by (bin_084_contig1_850233_851141_-) or (bin_084_contig1_849335_850222_-) or (bin_084_contig1_848791_849276_-).
- adenosine 5'-phosphoselenate + 2 glutathione -> selenite + AMP + glutathione disulfide + 2 H+ in the cytosol. RXN-12721, no gene assigned.
- selenite + 4 glutathione + 2 H+ -> selenodiglutathione + glutathione disulfide + 3 H2O in the cytosol. Painter reaction, no gene assigned.
- selenodiglutathione + NADPH + H+ -> glutathioselenol + glutathione + NADP+ in the cytosol. RXN-12865, no gene assigned.
- glutathioselenol + NADPH + H+ -> hydrogen selenide + glutathione + NADP+ in the cytosol. RXN-12867, no gene assigned.

Genes: bin_084_contig1_850233_851141_-, bin_084_contig1_849335_850222_-, bin_084_contig1_848791_849276_-